KBase model GCF_000019405.1: Valine, leucine and isoleucine biosynthesis
Organism: Histophilus somni 2336
8 reactions and 6 genes.
The model file names no subsystems; reactions are grouped by the subsystem or pathway that their identifiers have in BiGG, VMH, KEGG or MetaCyc, so a group may be only a fragment of its pathway.

reaction | equation | compartment | EC | gene rule | PMID
acetyl-CoA:3-methyl-2-oxobutanoate C-acetyltransferase (thioester-hydrolysing, carboxymethyl-forming) | H2O + Acetyl-CoA + 3-Methyl-2-oxobutanoate -> CoA + H+ + 2-Isopropylmalate | cytosol | 2.3.3.13, 4.1.3.12 | leuA [HSM_RS03675] | -
2-Isopropylmalate hydro-lyase | 2-Isopropylmalate <-> H2O + 2-Isopropylmaleate | cytosol | 4.2.1.33 | leuD [HSM_RS03660] or leuC [HSM_RS03665] or (leuD [HSM_RS03660] and leuC [HSM_RS03665]) | -
3-Isopropylmalate hydro-lyase | 3-Isopropylmalate <-> H2O + 2-Isopropylmaleate | cytosol | 4.2.1.33 | leuD [HSM_RS03660] or leuC [HSM_RS03665] or (leuD [HSM_RS03660] and leuC [HSM_RS03665]) | -
(S)-2-Aceto-2-hydroxybutanoate:NADP+ oxidoreductase (isomerizing) | 2-Aceto-2-hydroxybutanoate <-> (R)-3-Hydroxy-3-methyl-2-oxopentanoate | cytosol | 1.1.1.86, 5.4.99.3 | ilvC [HSM_RS09440] | -
(R)-2,3-Dihydroxy-3-methylpentanoate:NADP+ oxidoreductase (isomerizing) | NADP + 2,3-Dihydroxy-3-methylvalerate <-> NADPH + H+ + (R)-3-Hydroxy-3-methyl-2-oxopentanoate | cytosol | 1.1.1.86 | ilvC [HSM_RS09440] | -
3-Isopropylmalate:NAD+ oxidoreductase | NAD + 3-Isopropylmalate <-> NADH + H+ + 2-isopropyl-3-oxosuccinate | cytosol | 1.1.1.85 | leuB [HSM_RS03670] | -
(R)-2,3-Dihydroxy-3-methylpentanoate hydro-lyase | 2,3-Dihydroxy-3-methylvalerate -> H2O + 3MOP | cytosol | 4.2.1.9 | ilvD [HSM_RS01085] | -
(R)-2,3-Dihydroxy-3-methylbutanoate:NADP+ oxidoreductase (isomerizing) | NADP + 2,3-Dihydroxy-isovalerate <-> NADPH + H+ + 2-Oxo-3-hydroxyisovalerate | cytosol | 1.1.1.86 | ilvC [HSM_RS09440] | -